# Thiamine metabolism - Kitasatospora sp. NA04385
KEGG pathway kis00730
Organism: Kitasatospora sp. NA04385 (Prokaryotes > Bacteria > Actinomycetota > Kitasatospora)
Projected from a reference pathway through KEGG orthologs, so not all of it need apply to this organism.
Only part of this genome's gene assignments is listed here.
Class: Metabolism > Metabolism of cofactors and vitamins

Thiamine biosynthesis, archaea, AIR (+ NAD+) => TMP/TPP (module M00896, partly present):
Step 1: Glycine + NAD+ => ADP-5-ethyl-4-methylthiazole-2-carboxylate. Reaction R12026.
Step 2: ADP-5-ethyl-4-methylthiazole-2-carboxylate => 2-(2-Carboxy-4-methylthiazol-5-yl)ethyl phosphate. Reaction R10711.
Step 3: New starting compound: Aminoimidazole ribotide => 4-Amino-2-methyl-5-(phosphooxymethyl)pyrimidine. Aminoimidazole ribotide + S-Adenosyl-L-methionine <=> 4-Amino-2-methyl-5-(phosphooxymethyl)pyrimidine + 5'-Deoxyadenosine + L-Methionine + Formate + CO (R03472, EC 4.1.99.17). Catalysed by phosphomethylpyrimidine synthase: thiC (HUT16_18730).
Step 4: 4-Amino-2-methyl-5-(phosphooxymethyl)pyrimidine => 4-Amino-5-hydroxymethyl-2-methylpyrimidine diphosphate. ATP + 4-Amino-2-methyl-5-(phosphooxymethyl)pyrimidine <=> ADP + 4-Amino-5-hydroxymethyl-2-methylpyrimidine diphosphate (R04509, EC 2.7.4.7). Catalysed by hydroxymethylpyrimidine/phosphomethylpyrimidine kinase: thiD (HUT16_24060).
Step 5: 4-Amino-5-hydroxymethyl-2-methylpyrimidine diphosphate + 2-(2-Carboxy-4-methylthiazol-5-yl)ethyl phosphate => Thiamin monophosphate. Reaction R10712.
Step 6: Thiamin monophosphate => Thiamin diphosphate. ATP + Thiamin monophosphate <=> ADP + Thiamin diphosphate (R00617, EC 2.7.4.16). Catalysed by thiamine-monophosphate kinase: HUT16_24050.

Further reactions:
Glycine => Iminoglycine. Glycine + Oxygen <=> Iminoglycine + Hydrogen peroxide (R07463, EC 1.4.3.19). Catalysed by glycine oxidase: thiO (HUT16_09205).
Thiamin monophosphate => Thiamine. Thiamin monophosphate + H2O <=> Thiamine + Orthophosphate (R02135, EC 3.1.3.100). Catalysed by ribosome biogenesis GTPase / thiamine phosphate phosphatase: rsgA (HUT16_08425), rsgA (HUT16_22610).
4-Amino-5-hydroxymethyl-2-methylpyrimidine => 4-Amino-2-methyl-5-(phosphooxymethyl)pyrimidine. ATP + 4-Amino-5-hydroxymethyl-2-methylpyrimidine <=> ADP + 4-Amino-2-methyl-5-(phosphooxymethyl)pyrimidine (R03471, EC 2.7.1.49). Catalysed by hydroxymethylpyrimidine/phosphomethylpyrimidine kinase: thiD.
Thiamin diphosphate => Thiamin monophosphate. Thiamin diphosphate + H2O <=> Thiamin monophosphate + Orthophosphate (R00615, EC 3.6.1.-). Catalysed by ribosome biogenesis GTPase / thiamine phosphate phosphatase: rsgA.
Thiamin diphosphate => Thiamin triphosphate. Thiamin diphosphate + ADP <=> Thiamin triphosphate + AMP (R11319, EC 2.7.4.3). Catalysed by adenylate kinase: HUT16_13710.
Thiamine => 4-Amino-5-hydroxymethyl-2-methylpyrimidine + 5-(2-Hydroxyethyl)-4-methylthiazole. Thiamine + H2O <=> 4-Amino-5-hydroxymethyl-2-methylpyrimidine + 5-(2-Hydroxyethyl)-4-methylthiazole + H+ (R02133, EC 3.5.99.2). Catalysed by thiaminase (transcriptional activator TenA): tenA (HUT16_18680).
4-Amino-5-aminomethyl-2-methylpyrimidine => 4-Amino-5-hydroxymethyl-2-methylpyrimidine. 4-Amino-5-aminomethyl-2-methylpyrimidine + H2O <=> 4-Amino-5-hydroxymethyl-2-methylpyrimidine + Ammonia (R09993, EC 3.5.99.2). Catalysed by thiaminase (transcriptional activator TenA): tenA.
D-Glyceraldehyde 3-phosphate + Pyruvate => 1-Deoxy-D-xylulose 5-phosphate. Pyruvate + D-Glyceraldehyde 3-phosphate <=> 1-Deoxy-D-xylulose 5-phosphate + CO2 (R05636, EC 2.2.1.7). Catalysed by 1-deoxy-D-xylulose-5-phosphate synthase: HUT16_25635.
